Glycolysis / Gluconeogenesis in Rhodopseudomonas palustris (strain TIE-1)
Subsystem of Path2Models BMID000000140819, a genome-scale metabolic model of Rhodopseudomonas palustris (strain TIE-1). It holds 35 reactions and 85 genes.
The model assigns no subsystems; reactions are grouped by the KEGG pathway of their KEGG reaction, so a group may be only a fragment of its pathway. Arrows are two-way because the pipeline did not curate directions.

reaction | equation | compartment | EC | gene rule | PMID
D-fructose-1,6-bisphosphate D-glyceraldehyde-3-phosphate-lyase (glycerone-phosphate-forming) | D-fructofuranose 1,6-bisphosphate(4-) <=> D-glyceraldehyde 3-phosphate + glycerone phosphate | intracellular | 4.1.2.13 | Rpal_1010 or Rpal_5123 or MetaCyc_GHPC_1023_MONOMER or MetaCyc_GHPC_5176_MONOMER | -
D-glyceraldehyde-3-phosphate:NAD+ oxidoreductase (phosphorylating) | H(+) + NADH(2-) + 3-phosphonato-D-glyceroyl phosphate(4-) <=> D-glyceraldehyde 3-phosphate + NAD(+) + phosphate | intracellular | 1.2.1.12, 1.2.1.13, 1.2.1.59 | Rpal_1014 or MetaCyc_GHPC_1027_MONOMER | -
D-glyceraldehyde-3-phosphate aldose-ketose-isomerase | glycerone phosphate <=> D-glyceraldehyde 3-phosphate | intracellular | 5.3.1.1 | Rpal_3233 or MetaCyc_GHPC_3262_MONOMER | -
D-glyceraldehyde-3-phosphate:NADP+ oxidoreductase (phosphorylating) | H(+) + 3-phosphonato-D-glyceroyl phosphate(4-) + NADPH <=> NADP(+) + D-glyceraldehyde 3-phosphate + phosphate | intracellular | 1.2.1.13, 1.2.1.59 | Rpal_1014 or MetaCyc_GHPC_1027_MONOMER | -
D-glyceraldehyde-3-phosphate:ferredoxin oxidoreductase | 2 H(+) + 3-phospho-D-glycerate + 2 reduced ferredoxin <=> 2 oxidized ferredoxin + H2O + D-glyceraldehyde 3-phosphate | intracellular | 1.2.7.5, 1.2.7.6 | - | -
pyruvate:ferredoxin 2-oxidoreductase (CoA-acetylating) | H(+) + CO(2) + reduced ferredoxin + acetyl-CoA(4-) <=> CoA + oxidized ferredoxin + pyruvate | intracellular | 1.2.7.-, 1.2.7.1 | Rpal_0180 or Rpal_3205 or Rpal_3206 or Rpal_3208 or Rpal_3209 or Rpal_4445 or Rpal_4446 or Rpal_5202 or MetaCyc_GHPC_1433_MONOMER or MetaCyc_GHPC_1436_MONOMER | -
pyruvate:thiamin diphosphate acetaldehydetransferase (decarboxylating) | H(+) + H(+) + pyruvate + Thiamine diphosphate <=> CO(2) + 2-Hydroxyethyl-ThPP | intracellular | 1.2.4.1, 2.2.1.6, 4.1.1.1 | Rpal_3208 or Rpal_3209 or Rpal_4445 or Rpal_4446 or Rpal_0112 or Rpal_1808 or Rpal_2212 or Rpal_2242 or Rpal_2243 or Rpal_2570 or Rpal_3099 or Rpal_4284 or Rpal_4440 or Rpal_0180 or Rpal_3205 or Rpal_3206 or MetaCyc_GHPC_1546_MONOMER or MetaCyc_GHPC_3237_MONOMER or MetaCyc_GHPC_3238_MONOMER | -
R03270 | H(+) + [Dihydrolipoyllysine-residue acetyltransferase] S-acetyldihydrolipoyllysine + Thiamine diphosphate <=> 2-Hydroxyethyl-ThPP + Enzyme N6-(lipoyl)lysine | intracellular | 1.2.4.1 | Rpal_3208 or Rpal_3209 or Rpal_4445 or Rpal_4446 or Rpal_0180 or Rpal_3205 or Rpal_3206 | -
enzyme N6-(dihydrolipoyl)lysine:NAD+ oxidoreductase | H(+) + NADH(2-) + Enzyme N6-(lipoyl)lysine <=> dihydrolipoylprotein + NAD(+) | intracellular | 1.8.1.4 | Rpal_0180 or Rpal_3205 or Rpal_0183 or Rpal_0184 or Rpal_1419 or Rpal_1420 or Rpal_1421 or Rpal_3206 or Rpal_3208 or Rpal_3209 or Rpal_4445 or Rpal_4446 | -
acetyl-CoA:enzyme N6-(dihydrolipoyl)lysine S-acetyltransferase | dihydrolipoylprotein + acetyl-CoA(4-) <=> CoA + [Dihydrolipoyllysine-residue acetyltransferase] S-acetyldihydrolipoyllysine | intracellular | 2.3.1.12 | Rpal_3206 or Rpal_0180 or Rpal_3205 or Rpal_3208 or Rpal_3209 or Rpal_4445 or Rpal_4446 | -
Acetaldehyde:NAD+ oxidoreductase | H2O + acetaldehyde + NAD(+) <=> 2 H(+) + NADH(2-) + acetate | intracellular | 1.17.1.4, 1.2.1.18, 1.2.1.19, 1.2.1.21, 1.2.1.22, 1.2.1.24, 1.2.1.28, 1.2.1.3, 1.2.1.31, 1.2.1.32, 1.2.1.36, 1.2.1.39, 1.2.1.41, 1.2.1.46, 1.2.1.47, 1.2.1.48, 1.2.1.5, 1.2.1.69, 1.2.1.8, 1.5.1.12 | Rpal_1399 or Rpal_2445 or MetaCyc_GHPC_118_MONOMER or MetaCyc_GHPC_1414_MONOMER or MetaCyc_GHPC_1900_MONOMER or MetaCyc_GHPC_1943_MONOMER or MetaCyc_GHPC_2465_MONOMER | -
Acetate:CoA ligase (AMP-forming) | diphosphate(3-) + AMP + acetyl-CoA(4-) <=> CoA + acetate + ATP | intracellular | 6.2.1.1 | Rpal_0209 or Rpal_2545 or Rpal_3934 or MetaCyc_GHPC_211_MONOMER | -
Acetaldehyde:NADP+ oxidoreductase | H2O + NADP(+) + acetaldehyde <=> 2 H(+) + acetate + NADPH | intracellular | 1.2.1.3, 1.2.1.4, 1.2.1.5 | Rpal_1399 or Rpal_2445 | -
Acetate:CoA ligase (ADP-forming) | CoA + acetate + ATP <=> acetyl-CoA(4-) + ADP + phosphate | intracellular | 6.2.1.13 | Rpal_0209 or Rpal_2545 or Rpal_3934 or MetaCyc_GHPC_211_MONOMER | -
ethanol:NAD+ oxidoreductase | H(+) + NADH(2-) + acetaldehyde <=> ethanol + NAD(+) | intracellular | 1.1.1.1, 1.1.1.6, 1.1.1.71, 1.1.1.78 | Rpal_0378 or Rpal_1398 or Rpal_2166 or Rpal_3477 or Rpal_4176 or Rpal_4444 or Rpal_3601 or MetaCyc_GHPC_1413_MONOMER | -
ethanol:cytochrome c oxidoreductase | 2 H(+) + 2 ferrocytochrome c + acetaldehyde <=> 2 ferricytochrome c + ethanol | intracellular | 1.1.2.8 | Rpal_3601 or Rpal_0378 or Rpal_1398 or Rpal_2166 or Rpal_3477 or Rpal_4176 or Rpal_4444 | -
Ethanol:NADP+ oxidoreductase | H(+) + NADPH + acetaldehyde <=> ethanol + NADP(+) | intracellular | 1.1.1.1, 1.1.1.184, 1.1.1.191, 1.1.1.2, 1.1.1.21, 1.1.1.215, 1.1.1.263, 1.1.1.265, 1.1.1.283, 1.1.1.71, 1.1.1.72, 1.1.1.79, 1.1.1.91 | Rpal_0378 or Rpal_1398 or Rpal_2166 or Rpal_3477 or Rpal_3601 or Rpal_4176 or Rpal_4444 | -
ethanol:cytochrome c oxidoreductase | 2 H(+) + 2 a reduced cytochrome cL + acetaldehyde <=> ethanol + 2 Cytochrome cL | intracellular | 1.1.2.7 | Rpal_0378 or Rpal_1398 or Rpal_2166 or Rpal_3477 or Rpal_3601 or Rpal_4176 or Rpal_4444 | -
(S)-Lactate:NAD+ oxidoreductase | H(+) + NADH(2-) + pyruvate <=> (S)-lactate + NAD(+) | intracellular | 1.1.1.27 | Rpal_4800 or MetaCyc_GHPC_4320_MONOMER | -
ATP:oxaloacetate carboxy-lyase (transphosphorylating;phosphoenolpyruvate-forming) | CO(2) + ADP + phosphoenolpyruvate <=> ATP + oxaloacetate | intracellular | 4.1.1.49 | Rpal_0363 or Rpal_1972 or MetaCyc_GHPC_367_MONOMER | -
GTP:oxaloacetate carboxy-lyase (adding GTP;phosphoenolpyruvate-forming) | H(+) + oxaloacetate + GTP <=> CO(2) + GDP(2-) + phosphoenolpyruvate | intracellular | 4.1.1.32 | Rpal_0363 or Rpal_1972 | -
ITP:oxaloacetate carboxy-lyase (adding ITP; phosphoenolpyruvate-forming) | H(+) + CO(2) + phosphoenolpyruvate + IDP <=> ITP(3-) + oxaloacetate | intracellular | 4.1.1.32, 4.1.1.49 | Rpal_0363 or Rpal_1972 | -
ATP:pyruvate 2-O-phosphotransferase | pyruvate + ATP <=> H(+) + ADP + phosphoenolpyruvate | intracellular | 2.7.1.40 | Rpal_2513 or Rpal_4673 or Rpal_3466 or MetaCyc_GHPC_2533_MONOMER or MetaCyc_GHPC_4718_MONOMER | -
2-phospho-D-glycerate hydro-lyase (phosphoenolpyruvate-forming) | H2O + phosphoenolpyruvate <=> 2-phospho-D-glycerate | intracellular | 4.2.1.11 | Rpal_3216 or MetaCyc_GHPC_3245_MONOMER | -
2-Phospho-D-glycerate 2,3-phosphomutase | 3-phospho-D-glycerate <=> 2-phospho-D-glycerate | intracellular | 5.4.2.1, 5.4.2.4 | Rpal_0343 or Rpal_1393 or MetaCyc_GHPC_1199_MONOMER or MetaCyc_GHPC_1408_MONOMER or MetaCyc_GHPC_3742_MONOMER or MetaCyc_GHPC_347_MONOMER | -
ATP:D-fructose-6-phosphate 1-phosphotransferase | H(+) + D-fructofuranose 1,6-bisphosphate(4-) + ADP <=> ATP + beta-D-fructofuranose 6-phosphate(2-) | intracellular | 2.7.1.11 | Rpal_0383 or Rpal_2784 or Rpal_5126 | -
D-Fructose-1,6-bisphosphate 1-phosphohydrolase | H2O + D-fructofuranose 1,6-bisphosphate(4-) <=> beta-D-fructofuranose 6-phosphate(2-) + phosphate | intracellular | 3.1.3.11 | Rpal_2784 or Rpal_5126 or Rpal_0383 or MetaCyc_GHPC_2807_MONOMER or MetaCyc_GHPC_5179_MONOMER | -
alpha-D-Glucose 6-phosphate ketol-isomerase | beta-D-fructofuranose 6-phosphate(2-) <=> alpha-D-glucose 6-phosphate(2-) | intracellular | 5.3.1.9 | Rpal_4155 | -
alpha-D-Glucose 1-phosphate 1,6-phosphomutase | alpha-D-glucose 6-phosphate(2-) <=> alpha-D-glucose 1-phosphate(2-) | intracellular | 5.4.2.10, 5.4.2.2, 5.4.2.5, 5.4.2.6, 5.4.2.8 | Rpal_1671 or Rpal_3744 or MetaCyc_GHPC_1686_MONOMER or MetaCyc_GHPC_3781_MONOMER | -
alpha-D-Glucose 6-phosphate ketol-isomerase | alpha-D-glucose 6-phosphate(2-) <=> beta-D-glucose 6-phosphate(2-) | intracellular | 5.1.3.15, 5.3.1.9 | Rpal_4155 | -
D-glucose-6-phosphate aldose-ketose-isomerase | beta-D-fructofuranose 6-phosphate(2-) <=> beta-D-glucose 6-phosphate(2-) | intracellular | 5.3.1.9 | Rpal_4155 or MetaCyc_GHPC_4198_MONOMER | -
ATP:beta-D-glucose 6-phosphotransferase | H(+) + beta-D-glucose 6-phosphate(2-) + ADP <=> beta-D-glucose + ATP | intracellular | 2.7.1.1, 2.7.1.2 | - | -
D-glucose 1-epimerase | beta-D-glucose <=> alpha-D-glucose | intracellular | 5.1.3.3 | - | -
ADP:D-fructose-6-phosphate 1-phosphotransferase | H(+) + AMP + D-fructofuranose 1,6-bisphosphate(4-) <=> ADP + beta-D-fructofuranose 6-phosphate(2-) | intracellular | 2.7.1.146 | Rpal_0383 or Rpal_2784 or Rpal_5126 | -
ATP:3-phospho-D-glycerate 1-phosphotransferase | 3-phosphonato-D-glyceroyl phosphate(4-) + ADP <=> 3-phospho-D-glycerate + ATP | intracellular | 2.7.2.3 | Rpal_1013 or MetaCyc_GHPC_1026_MONOMER | -

Genes: Rpal_1010, Rpal_5123, MetaCyc_GHPC_1023_MONOMER, MetaCyc_GHPC_5176_MONOMER, Rpal_1399, Rpal_2445, MetaCyc_GHPC_118_MONOMER, MetaCyc_GHPC_1414_MONOMER, MetaCyc_GHPC_1900_MONOMER, MetaCyc_GHPC_1943_MONOMER, MetaCyc_GHPC_2465_MONOMER, Rpal_0378, Rpal_1398, Rpal_2166, Rpal_3477, Rpal_4176, Rpal_4444, Rpal_3601, MetaCyc_GHPC_1413_MONOMER, Rpal_3208, Rpal_3209, Rpal_4445, Rpal_4446, Rpal_0112, Rpal_1808, Rpal_2212, Rpal_2242, Rpal_2243, Rpal_2570, Rpal_3099, Rpal_4284, Rpal_4440, Rpal_0180, Rpal_3205, Rpal_3206, MetaCyc_GHPC_1546_MONOMER, MetaCyc_GHPC_3237_MONOMER, MetaCyc_GHPC_3238_MONOMER, Rpal_2513, Rpal_4673, Rpal_3466, MetaCyc_GHPC_2533_MONOMER, MetaCyc_GHPC_4718_MONOMER, Rpal_3216, MetaCyc_GHPC_3245_MONOMER, Rpal_0343, Rpal_1393, MetaCyc_GHPC_1199_MONOMER, MetaCyc_GHPC_1408_MONOMER, MetaCyc_GHPC_3742_MONOMER, MetaCyc_GHPC_347_MONOMER, Rpal_1014, MetaCyc_GHPC_1027_MONOMER, Rpal_3233, MetaCyc_GHPC_3262_MONOMER, Rpal_0383, Rpal_2784, Rpal_5126, MetaCyc_GHPC_2807_MONOMER, MetaCyc_GHPC_5179_MONOMER, Rpal_4155, Rpal_1671, Rpal_3744, MetaCyc_GHPC_1686_MONOMER, MetaCyc_GHPC_3781_MONOMER, MetaCyc_GHPC_4198_MONOMER, Rpal_0183, Rpal_0184, Rpal_1419, Rpal_1420, Rpal_1421, Rpal_1013, MetaCyc_GHPC_1026_MONOMER, Rpal_0363, Rpal_1972, MetaCyc_GHPC_367_MONOMER, Rpal_0209, Rpal_2545, Rpal_3934, MetaCyc_GHPC_211_MONOMER, Rpal_4800, MetaCyc_GHPC_4320_MONOMER, Rpal_5202, MetaCyc_GHPC_1433_MONOMER, MetaCyc_GHPC_1436_MONOMER